Model Exported from COBRA Toolbox (bossben/Virginia-iGEM-2019): Metabolite Repair
Organism: Escherichia coli str. K-12 substr. MG1655
8 reactions and 2 genes.

reaction | equation | compartment | EC | gene rule | PMID
NADPHHR: NADPH hydratase | H2O + NADPH => (R)-NADPHX | cytoplasm | - | gapA [b1779] (can also be spontaneous) | -
NADPHXE: NADPHX epimerase | (R)-NADPHX <=> (S)-NADPHX | cytoplasm | - | nnr [b4167] | -
NADPHXD: NADPHX dehydratase | ADP + (S)-NADPHX => H+ + Phosphate + NADPH + AMP | cytoplasm | - | nnr [b4167] | -
NADPHHS: NADPH hydratase | H2O + NADPH => (S)-NADPHX | cytoplasm | - | gapA [b1779] (can also be spontaneous) | -
NADHHS: NADH hydratase | H2O + NADH => Adenosine 5'-(3-{5-[(2S)-5-carbamoyl-2-hydroxy-3,4-dihydropyridin-1-yl]-5-deoxy-?-D-ribofuranosyl} dihydrogen diphosphate) | cytoplasm | - | gapA [b1779] (can also be spontaneous) | -
NADHXD: NADHX dehydratase | ADP + Adenosine 5'-(3-{5-[(2S)-5-carbamoyl-2-hydroxy-3,4-dihydropyridin-1-yl]-5-deoxy-?-D-ribofuranosyl} dihydrogen diphosphate) => H+ + Phosphate + NADH + AMP | cytoplasm | - | nnr [b4167] | -
NADHXE: NADHX epimerase | Adenosine 5'-(3-{5-[(2S)-5-carbamoyl-2-hydroxy-3,4-dihydropyridin-1-yl]-5-deoxy-?-D-ribofuranosyl} dihydrogen diphosphate) <=> (R)-NADHX | cytoplasm | - | nnr [b4167] | -
NADHHR: NADH hydratase | H2O + NADH => (R)-NADHX | cytoplasm | - | gapA [b1779] (can also be spontaneous) | -